Reactions with no subsystem in Saccharomyces cerevisiae S288C (part 95 of 121)
Subsystem of modelSCE_PHO (edkerk/pcSecYeastSpecies), a genome-scale metabolic model of Saccharomyces cerevisiae S288C. It holds 21266 reactions and 874 genes.

18716. r_YKR080W_peptide_translation
   1286 H2O + 643 ATP + 643 GTP + 18 Ala-tRNA(Ala) + 12 Arg-tRNA(Arg) + 26 Asn-tRNA(Asn) + 17 Asp-tRNA(Asp) + 6 Cys-tRNA(Cys) + 9 Gln-tRNA(Gln) + 24 Glu-tRNA(Glu) + 18 Gly-tRNA(Gly) + 5 His-tRNA(His) + 19 Ile-tRNA(Ile) + 33 Leu-tRNA(Leu) + 28 Lys-tRNA(Lys) + 8 Met-tRNA(Met) + 11 Phe-tRNA(Phe) + 11 Pro-tRNA(Pro) + 16 Ser-tRNA(Ser) + 15 Thr-tRNA(Thr) + Trp-tRNA(Trp) + 16 Tyr-tRNA(Tyr) + 28 Val-tRNA(Val) => 1286 H+ + 1286 phosphate + 643 ADP + 643 GDP + 18 tRNA(Ala) + 12 tRNA(Arg) + 26 tRNA(Asn) + 17 tRNA(Asp) + 6 tRNA(Cys) + 9 tRNA(Gln) + 24 tRNA(Glu) + 18 tRNA(Gly) + 5 tRNA(His) + 19 tRNA(Ile) + 33 tRNA(Leu) + 28 tRNA(Lys) + 8 tRNA(Met) + 11 tRNA(Phe) + 11 tRNA(Pro) + 16 tRNA(Ser) + 15 tRNA(Thr) + tRNA(Trp) + 16 tRNA(Tyr) + 28 tRNA(Val) + YKR080W_peptide  (cytoplasm)

18717. r_YKR089C_peptide_translation
   3646 H2O + 1823 ATP + 1823 GTP + 38 Ala-tRNA(Ala) + 51 Arg-tRNA(Arg) + 57 Asn-tRNA(Asn) + 53 Asp-tRNA(Asp) + 9 Cys-tRNA(Cys) + 30 Gln-tRNA(Gln) + 57 Glu-tRNA(Glu) + 46 Gly-tRNA(Gly) + 23 His-tRNA(His) + 62 Ile-tRNA(Ile) + 96 Leu-tRNA(Leu) + 62 Lys-tRNA(Lys) + 23 Met-tRNA(Met) + 37 Phe-tRNA(Phe) + 41 Pro-tRNA(Pro) + 103 Ser-tRNA(Ser) + 56 Thr-tRNA(Thr) + 8 Trp-tRNA(Trp) + 22 Tyr-tRNA(Tyr) + 37 Val-tRNA(Val) => 3646 H+ + 3646 phosphate + 1823 ADP + 1823 GDP + 38 tRNA(Ala) + 51 tRNA(Arg) + 57 tRNA(Asn) + 53 tRNA(Asp) + 9 tRNA(Cys) + 30 tRNA(Gln) + 57 tRNA(Glu) + 46 tRNA(Gly) + 23 tRNA(His) + 62 tRNA(Ile) + 96 tRNA(Leu) + 62 tRNA(Lys) + 23 tRNA(Met) + 37 tRNA(Phe) + 41 tRNA(Pro) + 103 tRNA(Ser) + 56 tRNA(Thr) + 8 tRNA(Trp) + 22 tRNA(Tyr) + 37 tRNA(Val) + YKR089C_peptide  (cytoplasm)

18718. r_YKR093W_peptide_translation
   2410 H2O + 1205 ATP + 1205 GTP + 45 Ala-tRNA(Ala) + 13 Arg-tRNA(Arg) + 25 Asn-tRNA(Asn) + 26 Asp-tRNA(Asp) + 12 Cys-tRNA(Cys) + 17 Gln-tRNA(Gln) + 34 Glu-tRNA(Glu) + 36 Gly-tRNA(Gly) + 8 His-tRNA(His) + 54 Ile-tRNA(Ile) + 43 Leu-tRNA(Leu) + 34 Lys-tRNA(Lys) + 19 Met-tRNA(Met) + 51 Phe-tRNA(Phe) + 34 Pro-tRNA(Pro) + 44 Ser-tRNA(Ser) + 32 Thr-tRNA(Thr) + 13 Trp-tRNA(Trp) + 29 Tyr-tRNA(Tyr) + 33 Val-tRNA(Val) => 2410 H+ + 2410 phosphate + 1205 ADP + 1205 GDP + 45 tRNA(Ala) + 13 tRNA(Arg) + 25 tRNA(Asn) + 26 tRNA(Asp) + 12 tRNA(Cys) + 17 tRNA(Gln) + 34 tRNA(Glu) + 36 tRNA(Gly) + 8 tRNA(His) + 54 tRNA(Ile) + 43 tRNA(Leu) + 34 tRNA(Lys) + 19 tRNA(Met) + 51 tRNA(Phe) + 34 tRNA(Pro) + 44 tRNA(Ser) + 32 tRNA(Thr) + 13 tRNA(Trp) + 29 tRNA(Tyr) + 33 tRNA(Val) + YKR093W_peptide  (cytoplasm)

18719. r_YKR097W_peptide_translation
   2202 H2O + 1101 ATP + 1101 GTP + 43 Ala-tRNA(Ala) + 21 Arg-tRNA(Arg) + 27 Asn-tRNA(Asn) + 27 Asp-tRNA(Asp) + 10 Cys-tRNA(Cys) + 15 Gln-tRNA(Gln) + 36 Glu-tRNA(Glu) + 36 Gly-tRNA(Gly) + 16 His-tRNA(His) + 36 Ile-tRNA(Ile) + 40 Leu-tRNA(Leu) + 32 Lys-tRNA(Lys) + 15 Met-tRNA(Met) + 21 Phe-tRNA(Phe) + 31 Pro-tRNA(Pro) + 42 Ser-tRNA(Ser) + 39 Thr-tRNA(Thr) + 8 Trp-tRNA(Trp) + 22 Tyr-tRNA(Tyr) + 33 Val-tRNA(Val) => 2202 H+ + 2202 phosphate + 1101 ADP + 1101 GDP + 43 tRNA(Ala) + 21 tRNA(Arg) + 27 tRNA(Asn) + 27 tRNA(Asp) + 10 tRNA(Cys) + 15 tRNA(Gln) + 36 tRNA(Glu) + 36 tRNA(Gly) + 16 tRNA(His) + 36 tRNA(Ile) + 40 tRNA(Leu) + 32 tRNA(Lys) + 15 tRNA(Met) + 21 tRNA(Phe) + 31 tRNA(Pro) + 42 tRNA(Ser) + 39 tRNA(Thr) + 8 tRNA(Trp) + 22 tRNA(Tyr) + 33 tRNA(Val) + YKR097W_peptide  (cytoplasm)

18720. r_YLL001W_peptide_translation
   3034 H2O + 1517 ATP + 1517 GTP + 32 Ala-tRNA(Ala) + 38 Arg-tRNA(Arg) + 44 Asn-tRNA(Asn) + 57 Asp-tRNA(Asp) + 10 Cys-tRNA(Cys) + 28 Gln-tRNA(Gln) + 54 Glu-tRNA(Glu) + 41 Gly-tRNA(Gly) + 9 His-tRNA(His) + 60 Ile-tRNA(Ile) + 91 Leu-tRNA(Leu) + 57 Lys-tRNA(Lys) + 12 Met-tRNA(Met) + 22 Phe-tRNA(Phe) + 34 Pro-tRNA(Pro) + 59 Ser-tRNA(Ser) + 43 Thr-tRNA(Thr) + Trp-tRNA(Trp) + 22 Tyr-tRNA(Tyr) + 44 Val-tRNA(Val) => 3034 H+ + 3034 phosphate + 1517 ADP + 1517 GDP + 32 tRNA(Ala) + 38 tRNA(Arg) + 44 tRNA(Asn) + 57 tRNA(Asp) + 10 tRNA(Cys) + 28 tRNA(Gln) + 54 tRNA(Glu) + 41 tRNA(Gly) + 9 tRNA(His) + 60 tRNA(Ile) + 91 tRNA(Leu) + 57 tRNA(Lys) + 12 tRNA(Met) + 22 tRNA(Phe) + 34 tRNA(Pro) + 59 tRNA(Ser) + 43 tRNA(Thr) + tRNA(Trp) + 22 tRNA(Tyr) + 44 tRNA(Val) + YLL001W_peptide  (cytoplasm)

18721. r_YLL012W_peptide_translation
   2298 H2O + 1149 ATP + 1149 GTP + 27 Ala-tRNA(Ala) + 23 Arg-tRNA(Arg) + 37 Asn-tRNA(Asn) + 34 Asp-tRNA(Asp) + 7 Cys-tRNA(Cys) + 14 Gln-tRNA(Gln) + 38 Glu-tRNA(Glu) + 23 Gly-tRNA(Gly) + 21 His-tRNA(His) + 31 Ile-tRNA(Ile) + 58 Leu-tRNA(Leu) + 40 Lys-tRNA(Lys) + 12 Met-tRNA(Met) + 39 Phe-tRNA(Phe) + 23 Pro-tRNA(Pro) + 41 Ser-tRNA(Ser) + 30 Thr-tRNA(Thr) + 13 Trp-tRNA(Trp) + 21 Tyr-tRNA(Tyr) + 42 Val-tRNA(Val) => 2298 H+ + 2298 phosphate + 1149 ADP + 1149 GDP + 27 tRNA(Ala) + 23 tRNA(Arg) + 37 tRNA(Asn) + 34 tRNA(Asp) + 7 tRNA(Cys) + 14 tRNA(Gln) + 38 tRNA(Glu) + 23 tRNA(Gly) + 21 tRNA(His) + 31 tRNA(Ile) + 58 tRNA(Leu) + 40 tRNA(Lys) + 12 tRNA(Met) + 39 tRNA(Phe) + 23 tRNA(Pro) + 41 tRNA(Ser) + 30 tRNA(Thr) + 13 tRNA(Trp) + 21 tRNA(Tyr) + 42 tRNA(Val) + YLL012W_peptide  (cytoplasm)

18722. r_YLL015W_peptide_translation
   6242 H2O + 3121 ATP + 3121 GTP + 77 Ala-tRNA(Ala) + 72 Arg-tRNA(Arg) + 87 Asn-tRNA(Asn) + 72 Asp-tRNA(Asp) + 17 Cys-tRNA(Cys) + 45 Gln-tRNA(Gln) + 94 Glu-tRNA(Glu) + 73 Gly-tRNA(Gly) + 16 His-tRNA(His) + 139 Ile-tRNA(Ile) + 186 Leu-tRNA(Leu) + 96 Lys-tRNA(Lys) + 40 Met-tRNA(Met) + 76 Phe-tRNA(Phe) + 57 Pro-tRNA(Pro) + 146 Ser-tRNA(Ser) + 81 Thr-tRNA(Thr) + 20 Trp-tRNA(Trp) + 61 Tyr-tRNA(Tyr) + 105 Val-tRNA(Val) => 6242 H+ + 6242 phosphate + 3121 ADP + 3121 GDP + 77 tRNA(Ala) + 72 tRNA(Arg) + 87 tRNA(Asn) + 72 tRNA(Asp) + 17 tRNA(Cys) + 45 tRNA(Gln) + 94 tRNA(Glu) + 73 tRNA(Gly) + 16 tRNA(His) + 139 tRNA(Ile) + 186 tRNA(Leu) + 96 tRNA(Lys) + 40 tRNA(Met) + 76 tRNA(Phe) + 57 tRNA(Pro) + 146 tRNA(Ser) + 81 tRNA(Thr) + 20 tRNA(Trp) + 61 tRNA(Tyr) + 105 tRNA(Val) + YLL015W_peptide  (cytoplasm)

18723. r_YLL018C_peptide_translation
   2234 H2O + 1117 ATP + 1117 GTP + 43 Ala-tRNA(Ala) + 36 Arg-tRNA(Arg) + 16 Asn-tRNA(Asn) + 33 Asp-tRNA(Asp) + 3 Cys-tRNA(Cys) + 23 Gln-tRNA(Gln) + 57 Glu-tRNA(Glu) + 32 Gly-tRNA(Gly) + 12 His-tRNA(His) + 28 Ile-tRNA(Ile) + 56 Leu-tRNA(Leu) + 48 Lys-tRNA(Lys) + 12 Met-tRNA(Met) + 28 Phe-tRNA(Phe) + 26 Pro-tRNA(Pro) + 28 Ser-tRNA(Ser) + 25 Thr-tRNA(Thr) + Trp-tRNA(Trp) + 18 Tyr-tRNA(Tyr) + 33 Val-tRNA(Val) => 2234 H+ + 2234 phosphate + 1117 ADP + 1117 GDP + 43 tRNA(Ala) + 36 tRNA(Arg) + 16 tRNA(Asn) + 33 tRNA(Asp) + 3 tRNA(Cys) + 23 tRNA(Gln) + 57 tRNA(Glu) + 32 tRNA(Gly) + 12 tRNA(His) + 28 tRNA(Ile) + 56 tRNA(Leu) + 48 tRNA(Lys) + 12 tRNA(Met) + 28 tRNA(Phe) + 26 tRNA(Pro) + 28 tRNA(Ser) + 25 tRNA(Thr) + tRNA(Trp) + 18 tRNA(Tyr) + 33 tRNA(Val) + YLL018C_peptide  (cytoplasm)

18724. r_YLL018C_A_peptide_translation
   398 H2O + 199 ATP + 199 GTP + 5 Ala-tRNA(Ala) + 5 Arg-tRNA(Arg) + 7 Asn-tRNA(Asn) + 9 Asp-tRNA(Asp) + 4 Cys-tRNA(Cys) + 4 Gln-tRNA(Gln) + 6 Glu-tRNA(Glu) + 7 Gly-tRNA(Gly) + 3 His-tRNA(His) + Ile-tRNA(Ile) + 11 Leu-tRNA(Leu) + 6 Lys-tRNA(Lys) + 7 Met-tRNA(Met) + Phe-tRNA(Phe) + 7 Pro-tRNA(Pro) + 6 Ser-tRNA(Ser) + 4 Thr-tRNA(Thr) + Trp-tRNA(Trp) + 4 Tyr-tRNA(Tyr) + Val-tRNA(Val) => 398 H+ + 398 phosphate + 199 ADP + 199 GDP + 5 tRNA(Ala) + 5 tRNA(Arg) + 7 tRNA(Asn) + 9 tRNA(Asp) + 4 tRNA(Cys) + 4 tRNA(Gln) + 6 tRNA(Glu) + 7 tRNA(Gly) + 3 tRNA(His) + tRNA(Ile) + 11 tRNA(Leu) + 6 tRNA(Lys) + 7 tRNA(Met) + tRNA(Phe) + 7 tRNA(Pro) + 6 tRNA(Ser) + 4 tRNA(Thr) + tRNA(Trp) + 4 tRNA(Tyr) + tRNA(Val) + YLL018C_A_peptide  (cytoplasm)

18725. r_YLL028W_peptide_translation
   2350 H2O + 1175 ATP + 1175 GTP + 59 Ala-tRNA(Ala) + 20 Arg-tRNA(Arg) + 19 Asn-tRNA(Asn) + 18 Asp-tRNA(Asp) + 12 Cys-tRNA(Cys) + 8 Gln-tRNA(Gln) + 26 Glu-tRNA(Glu) + 48 Gly-tRNA(Gly) + 11 His-tRNA(His) + 43 Ile-tRNA(Ile) + 58 Leu-tRNA(Leu) + 21 Lys-tRNA(Lys) + 22 Met-tRNA(Met) + 40 Phe-tRNA(Phe) + 33 Pro-tRNA(Pro) + 35 Ser-tRNA(Ser) + 33 Thr-tRNA(Thr) + 9 Trp-tRNA(Trp) + 26 Tyr-tRNA(Tyr) + 46 Val-tRNA(Val) => 2350 H+ + 2350 phosphate + 1175 ADP + 1175 GDP + 59 tRNA(Ala) + 20 tRNA(Arg) + 19 tRNA(Asn) + 18 tRNA(Asp) + 12 tRNA(Cys) + 8 tRNA(Gln) + 26 tRNA(Glu) + 48 tRNA(Gly) + 11 tRNA(His) + 43 tRNA(Ile) + 58 tRNA(Leu) + 21 tRNA(Lys) + 22 tRNA(Met) + 40 tRNA(Phe) + 33 tRNA(Pro) + 35 tRNA(Ser) + 33 tRNA(Thr) + 9 tRNA(Trp) + 26 tRNA(Tyr) + 46 tRNA(Val) + YLL028W_peptide  (cytoplasm)

18726. r_YLL031C_peptide_translation
   4074 H2O + 2037 ATP + 2037 GTP + 50 Ala-tRNA(Ala) + 28 Arg-tRNA(Arg) + 56 Asn-tRNA(Asn) + 53 Asp-tRNA(Asp) + 12 Cys-tRNA(Cys) + 35 Gln-tRNA(Gln) + 34 Glu-tRNA(Glu) + 52 Gly-tRNA(Gly) + 30 His-tRNA(His) + 107 Ile-tRNA(Ile) + 131 Leu-tRNA(Leu) + 46 Lys-tRNA(Lys) + 23 Met-tRNA(Met) + 71 Phe-tRNA(Phe) + 38 Pro-tRNA(Pro) + 77 Ser-tRNA(Ser) + 68 Thr-tRNA(Thr) + 22 Trp-tRNA(Trp) + 32 Tyr-tRNA(Tyr) + 53 Val-tRNA(Val) => 4074 H+ + 4074 phosphate + 2037 ADP + 2037 GDP + 50 tRNA(Ala) + 28 tRNA(Arg) + 56 tRNA(Asn) + 53 tRNA(Asp) + 12 tRNA(Cys) + 35 tRNA(Gln) + 34 tRNA(Glu) + 52 tRNA(Gly) + 30 tRNA(His) + 107 tRNA(Ile) + 131 tRNA(Leu) + 46 tRNA(Lys) + 23 tRNA(Met) + 71 tRNA(Phe) + 38 tRNA(Pro) + 77 tRNA(Ser) + 68 tRNA(Thr) + 22 tRNA(Trp) + 32 tRNA(Tyr) + 53 tRNA(Val) + YLL031C_peptide  (cytoplasm)

18727. r_YLL041C_peptide_translation
   1070 H2O + 535 ATP + 535 GTP + 19 Ala-tRNA(Ala) + 15 Arg-tRNA(Arg) + 12 Asn-tRNA(Asn) + 14 Asp-tRNA(Asp) + 15 Cys-tRNA(Cys) + 14 Gln-tRNA(Gln) + 9 Glu-tRNA(Glu) + 11 Gly-tRNA(Gly) + 4 His-tRNA(His) + 14 Ile-tRNA(Ile) + 29 Leu-tRNA(Leu) + 21 Lys-tRNA(Lys) + 10 Met-tRNA(Met) + 7 Phe-tRNA(Phe) + 14 Pro-tRNA(Pro) + 17 Ser-tRNA(Ser) + 18 Thr-tRNA(Thr) + 4 Trp-tRNA(Trp) + 11 Tyr-tRNA(Tyr) + 9 Val-tRNA(Val) => 1070 H+ + 1070 phosphate + 535 ADP + 535 GDP + 19 tRNA(Ala) + 15 tRNA(Arg) + 12 tRNA(Asn) + 14 tRNA(Asp) + 15 tRNA(Cys) + 14 tRNA(Gln) + 9 tRNA(Glu) + 11 tRNA(Gly) + 4 tRNA(His) + 14 tRNA(Ile) + 29 tRNA(Leu) + 21 tRNA(Lys) + 10 tRNA(Met) + 7 tRNA(Phe) + 14 tRNA(Pro) + 17 tRNA(Ser) + 18 tRNA(Thr) + 4 tRNA(Trp) + 11 tRNA(Tyr) + 9 tRNA(Val) + YLL041C_peptide  (cytoplasm)

18728. r_YLL043W_peptide_translation
   2682 H2O + 1341 ATP + 1341 GTP + 51 Ala-tRNA(Ala) + 29 Arg-tRNA(Arg) + 55 Asn-tRNA(Asn) + 35 Asp-tRNA(Asp) + 6 Cys-tRNA(Cys) + 25 Gln-tRNA(Gln) + 28 Glu-tRNA(Glu) + 49 Gly-tRNA(Gly) + 18 His-tRNA(His) + 29 Ile-tRNA(Ile) + 41 Leu-tRNA(Leu) + 29 Lys-tRNA(Lys) + 23 Met-tRNA(Met) + 32 Phe-tRNA(Phe) + 34 Pro-tRNA(Pro) + 69 Ser-tRNA(Ser) + 43 Thr-tRNA(Thr) + 10 Trp-tRNA(Trp) + 25 Tyr-tRNA(Tyr) + 39 Val-tRNA(Val) => 2682 H+ + 2682 phosphate + 1341 ADP + 1341 GDP + 51 tRNA(Ala) + 29 tRNA(Arg) + 55 tRNA(Asn) + 35 tRNA(Asp) + 6 tRNA(Cys) + 25 tRNA(Gln) + 28 tRNA(Glu) + 49 tRNA(Gly) + 18 tRNA(His) + 29 tRNA(Ile) + 41 tRNA(Leu) + 29 tRNA(Lys) + 23 tRNA(Met) + 32 tRNA(Phe) + 34 tRNA(Pro) + 69 tRNA(Ser) + 43 tRNA(Thr) + 10 tRNA(Trp) + 25 tRNA(Tyr) + 39 tRNA(Val) + YLL043W_peptide  (cytoplasm)

18729. r_YLL048C_peptide_translation
   6650 H2O + 3325 ATP + 3325 GTP + 105 Ala-tRNA(Ala) + 76 Arg-tRNA(Arg) + 96 Asn-tRNA(Asn) + 78 Asp-tRNA(Asp) + 15 Cys-tRNA(Cys) + 59 Gln-tRNA(Gln) + 93 Glu-tRNA(Glu) + 78 Gly-tRNA(Gly) + 29 His-tRNA(His) + 152 Ile-tRNA(Ile) + 185 Leu-tRNA(Leu) + 101 Lys-tRNA(Lys) + 30 Met-tRNA(Met) + 98 Phe-tRNA(Phe) + 49 Pro-tRNA(Pro) + 142 Ser-tRNA(Ser) + 81 Thr-tRNA(Thr) + 27 Trp-tRNA(Trp) + 63 Tyr-tRNA(Tyr) + 105 Val-tRNA(Val) => 6650 H+ + 6650 phosphate + 3325 ADP + 3325 GDP + 105 tRNA(Ala) + 76 tRNA(Arg) + 96 tRNA(Asn) + 78 tRNA(Asp) + 15 tRNA(Cys) + 59 tRNA(Gln) + 93 tRNA(Glu) + 78 tRNA(Gly) + 29 tRNA(His) + 152 tRNA(Ile) + 185 tRNA(Leu) + 101 tRNA(Lys) + 30 tRNA(Met) + 98 tRNA(Phe) + 49 tRNA(Pro) + 142 tRNA(Ser) + 81 tRNA(Thr) + 27 tRNA(Trp) + 63 tRNA(Tyr) + 105 tRNA(Val) + YLL048C_peptide  (cytoplasm)

18730. r_YLL051C_peptide_translation
   2854 H2O + 1427 ATP + 1427 GTP + 37 Ala-tRNA(Ala) + 28 Arg-tRNA(Arg) + 45 Asn-tRNA(Asn) + 25 Asp-tRNA(Asp) + 13 Cys-tRNA(Cys) + 16 Gln-tRNA(Gln) + 26 Glu-tRNA(Glu) + 31 Gly-tRNA(Gly) + 29 His-tRNA(His) + 67 Ile-tRNA(Ile) + 83 Leu-tRNA(Leu) + 38 Lys-tRNA(Lys) + 9 Met-tRNA(Met) + 55 Phe-tRNA(Phe) + 28 Pro-tRNA(Pro) + 62 Ser-tRNA(Ser) + 35 Thr-tRNA(Thr) + 15 Trp-tRNA(Trp) + 31 Tyr-tRNA(Tyr) + 40 Val-tRNA(Val) => 2854 H+ + 2854 phosphate + 1427 ADP + 1427 GDP + 37 tRNA(Ala) + 28 tRNA(Arg) + 45 tRNA(Asn) + 25 tRNA(Asp) + 13 tRNA(Cys) + 16 tRNA(Gln) + 26 tRNA(Glu) + 31 tRNA(Gly) + 29 tRNA(His) + 67 tRNA(Ile) + 83 tRNA(Leu) + 38 tRNA(Lys) + 9 tRNA(Met) + 55 tRNA(Phe) + 28 tRNA(Pro) + 62 tRNA(Ser) + 35 tRNA(Thr) + 15 tRNA(Trp) + 31 tRNA(Tyr) + 40 tRNA(Val) + YLL051C_peptide  (cytoplasm)

18731. r_YLL052C_peptide_translation
   602 H2O + 301 ATP + 301 GTP + 7 Ala-tRNA(Ala) + 5 Arg-tRNA(Arg) + 8 Asn-tRNA(Asn) + 9 Asp-tRNA(Asp) + 8 Cys-tRNA(Cys) + 4 Gln-tRNA(Gln) + 8 Glu-tRNA(Glu) + 10 Gly-tRNA(Gly) + 7 His-tRNA(His) + 8 Ile-tRNA(Ile) + 9 Leu-tRNA(Leu) + 2 Lys-tRNA(Lys) + 6 Met-tRNA(Met) + 13 Phe-tRNA(Phe) + 7 Pro-tRNA(Pro) + 14 Ser-tRNA(Ser) + 7 Thr-tRNA(Thr) + 7 Trp-tRNA(Trp) + 2 Tyr-tRNA(Tyr) + 9 Val-tRNA(Val) => 602 H+ + 602 phosphate + 301 ADP + 301 GDP + 7 tRNA(Ala) + 5 tRNA(Arg) + 8 tRNA(Asn) + 9 tRNA(Asp) + 8 tRNA(Cys) + 4 tRNA(Gln) + 8 tRNA(Glu) + 10 tRNA(Gly) + 7 tRNA(His) + 8 tRNA(Ile) + 9 tRNA(Leu) + 2 tRNA(Lys) + 6 tRNA(Met) + 13 tRNA(Phe) + 7 tRNA(Pro) + 14 tRNA(Ser) + 7 tRNA(Thr) + 7 tRNA(Trp) + 2 tRNA(Tyr) + 9 tRNA(Val) + YLL052C_peptide  (cytoplasm)

18732. r_YLL053C_peptide_translation
   614 H2O + 307 ATP + 307 GTP + 23 Ala-tRNA(Ala) + 5 Arg-tRNA(Arg) + 4 Asn-tRNA(Asn) + 2 Asp-tRNA(Asp) + 2 Cys-tRNA(Cys) + 4 Gln-tRNA(Gln) + 5 Glu-tRNA(Glu) + 15 Gly-tRNA(Gly) + 3 His-tRNA(His) + 7 Ile-tRNA(Ile) + 18 Leu-tRNA(Leu) + 5 Lys-tRNA(Lys) + 9 Met-tRNA(Met) + 8 Phe-tRNA(Phe) + 6 Pro-tRNA(Pro) + 7 Ser-tRNA(Ser) + 11 Thr-tRNA(Thr) + 5 Trp-tRNA(Trp) + 6 Tyr-tRNA(Tyr) + 8 Val-tRNA(Val) => 614 H+ + 614 phosphate + 307 ADP + 307 GDP + 23 tRNA(Ala) + 5 tRNA(Arg) + 4 tRNA(Asn) + 2 tRNA(Asp) + 2 tRNA(Cys) + 4 tRNA(Gln) + 5 tRNA(Glu) + 15 tRNA(Gly) + 3 tRNA(His) + 7 tRNA(Ile) + 18 tRNA(Leu) + 5 tRNA(Lys) + 9 tRNA(Met) + 8 tRNA(Phe) + 6 tRNA(Pro) + 7 tRNA(Ser) + 11 tRNA(Thr) + 5 tRNA(Trp) + 6 tRNA(Tyr) + 8 tRNA(Val) + YLL053C_peptide  (cytoplasm)

18733. r_YLL057C_peptide_translation
   1654 H2O + 827 ATP + 827 GTP + 23 Ala-tRNA(Ala) + 22 Arg-tRNA(Arg) + 19 Asn-tRNA(Asn) + 28 Asp-tRNA(Asp) + Cys-tRNA(Cys) + 18 Gln-tRNA(Gln) + 28 Glu-tRNA(Glu) + 23 Gly-tRNA(Gly) + 19 His-tRNA(His) + 19 Ile-tRNA(Ile) + 40 Leu-tRNA(Leu) + 26 Lys-tRNA(Lys) + 2 Met-tRNA(Met) + 20 Phe-tRNA(Phe) + 27 Pro-tRNA(Pro) + 30 Ser-tRNA(Ser) + 21 Thr-tRNA(Thr) + 5 Trp-tRNA(Trp) + 16 Tyr-tRNA(Tyr) + 26 Val-tRNA(Val) => 1654 H+ + 1654 phosphate + 827 ADP + 827 GDP + 23 tRNA(Ala) + 22 tRNA(Arg) + 19 tRNA(Asn) + 28 tRNA(Asp) + tRNA(Cys) + 18 tRNA(Gln) + 28 tRNA(Glu) + 23 tRNA(Gly) + 19 tRNA(His) + 19 tRNA(Ile) + 40 tRNA(Leu) + 26 tRNA(Lys) + 2 tRNA(Met) + 20 tRNA(Phe) + 27 tRNA(Pro) + 30 tRNA(Ser) + 21 tRNA(Thr) + 5 tRNA(Trp) + 16 tRNA(Tyr) + 26 tRNA(Val) + YLL057C_peptide  (cytoplasm)

18734. r_YLL058W_peptide_translation
   2306 H2O + 1153 ATP + 1153 GTP + 35 Ala-tRNA(Ala) + 25 Arg-tRNA(Arg) + 33 Asn-tRNA(Asn) + 25 Asp-tRNA(Asp) + 11 Cys-tRNA(Cys) + 11 Gln-tRNA(Gln) + 47 Glu-tRNA(Glu) + 41 Gly-tRNA(Gly) + 6 His-tRNA(His) + 24 Ile-tRNA(Ile) + 58 Leu-tRNA(Leu) + 46 Lys-tRNA(Lys) + 7 Met-tRNA(Met) + 36 Phe-tRNA(Phe) + 28 Pro-tRNA(Pro) + 46 Ser-tRNA(Ser) + 28 Thr-tRNA(Thr) + 6 Trp-tRNA(Trp) + 19 Tyr-tRNA(Tyr) + 44 Val-tRNA(Val) => 2306 H+ + 2306 phosphate + 1153 ADP + 1153 GDP + 35 tRNA(Ala) + 25 tRNA(Arg) + 33 tRNA(Asn) + 25 tRNA(Asp) + 11 tRNA(Cys) + 11 tRNA(Gln) + 47 tRNA(Glu) + 41 tRNA(Gly) + 6 tRNA(His) + 24 tRNA(Ile) + 58 tRNA(Leu) + 46 tRNA(Lys) + 7 tRNA(Met) + 36 tRNA(Phe) + 28 tRNA(Pro) + 46 tRNA(Ser) + 28 tRNA(Thr) + 6 tRNA(Trp) + 19 tRNA(Tyr) + 44 tRNA(Val) + YLL058W_peptide  (cytoplasm)

18735. r_YLL060C_peptide_translation
   938 H2O + 469 ATP + 469 GTP + 18 Ala-tRNA(Ala) + 13 Arg-tRNA(Arg) + 7 Asn-tRNA(Asn) + 10 Asp-tRNA(Asp) + 2 Cys-tRNA(Cys) + 7 Gln-tRNA(Gln) + 18 Glu-tRNA(Glu) + 17 Gly-tRNA(Gly) + 6 His-tRNA(His) + 14 Ile-tRNA(Ile) + 24 Leu-tRNA(Leu) + 18 Lys-tRNA(Lys) + 10 Met-tRNA(Met) + 7 Phe-tRNA(Phe) + 13 Pro-tRNA(Pro) + 10 Ser-tRNA(Ser) + 12 Thr-tRNA(Thr) + 3 Trp-tRNA(Trp) + 10 Tyr-tRNA(Tyr) + 15 Val-tRNA(Val) => 938 H+ + 938 phosphate + 469 ADP + 469 GDP + 18 tRNA(Ala) + 13 tRNA(Arg) + 7 tRNA(Asn) + 10 tRNA(Asp) + 2 tRNA(Cys) + 7 tRNA(Gln) + 18 tRNA(Glu) + 17 tRNA(Gly) + 6 tRNA(His) + 14 tRNA(Ile) + 24 tRNA(Leu) + 18 tRNA(Lys) + 10 tRNA(Met) + 7 tRNA(Phe) + 13 tRNA(Pro) + 10 tRNA(Ser) + 12 tRNA(Thr) + 3 tRNA(Trp) + 10 tRNA(Tyr) + 15 tRNA(Val) + YLL060C_peptide  (cytoplasm)

18736. r_YLL061W_peptide_translation
   2338 H2O + 1169 ATP + 1169 GTP + 44 Ala-tRNA(Ala) + 25 Arg-tRNA(Arg) + 19 Asn-tRNA(Asn) + 19 Asp-tRNA(Asp) + 17 Cys-tRNA(Cys) + 12 Gln-tRNA(Gln) + 22 Glu-tRNA(Glu) + 48 Gly-tRNA(Gly) + 8 His-tRNA(His) + 54 Ile-tRNA(Ile) + 54 Leu-tRNA(Leu) + 20 Lys-tRNA(Lys) + 17 Met-tRNA(Met) + 39 Phe-tRNA(Phe) + 21 Pro-tRNA(Pro) + 63 Ser-tRNA(Ser) + 25 Thr-tRNA(Thr) + 10 Trp-tRNA(Trp) + 26 Tyr-tRNA(Tyr) + 41 Val-tRNA(Val) => 2338 H+ + 2338 phosphate + 1169 ADP + 1169 GDP + 44 tRNA(Ala) + 25 tRNA(Arg) + 19 tRNA(Asn) + 19 tRNA(Asp) + 17 tRNA(Cys) + 12 tRNA(Gln) + 22 tRNA(Glu) + 48 tRNA(Gly) + 8 tRNA(His) + 54 tRNA(Ile) + 54 tRNA(Leu) + 20 tRNA(Lys) + 17 tRNA(Met) + 39 tRNA(Phe) + 21 tRNA(Pro) + 63 tRNA(Ser) + 25 tRNA(Thr) + 10 tRNA(Trp) + 26 tRNA(Tyr) + 41 tRNA(Val) + YLL061W_peptide  (cytoplasm)

18737. r_YLL062C_peptide_translation
   1302 H2O + 651 ATP + 651 GTP + 15 Ala-tRNA(Ala) + 12 Arg-tRNA(Arg) + 21 Asn-tRNA(Asn) + 17 Asp-tRNA(Asp) + 4 Cys-tRNA(Cys) + 7 Gln-tRNA(Gln) + 26 Glu-tRNA(Glu) + 23 Gly-tRNA(Gly) + 8 His-tRNA(His) + 32 Ile-tRNA(Ile) + 27 Leu-tRNA(Leu) + 21 Lys-tRNA(Lys) + 8 Met-tRNA(Met) + 15 Phe-tRNA(Phe) + 17 Pro-tRNA(Pro) + 23 Ser-tRNA(Ser) + 16 Thr-tRNA(Thr) + 6 Trp-tRNA(Trp) + 12 Tyr-tRNA(Tyr) + 15 Val-tRNA(Val) => 1302 H+ + 1302 phosphate + 651 ADP + 651 GDP + 15 tRNA(Ala) + 12 tRNA(Arg) + 21 tRNA(Asn) + 17 tRNA(Asp) + 4 tRNA(Cys) + 7 tRNA(Gln) + 26 tRNA(Glu) + 23 tRNA(Gly) + 8 tRNA(His) + 32 tRNA(Ile) + 27 tRNA(Leu) + 21 tRNA(Lys) + 8 tRNA(Met) + 15 tRNA(Phe) + 17 tRNA(Pro) + 23 tRNA(Ser) + 16 tRNA(Thr) + 6 tRNA(Trp) + 12 tRNA(Tyr) + 15 tRNA(Val) + YLL062C_peptide  (cytoplasm)

18738. r_YLR011W_peptide_translation
   770 H2O + 385 ATP + 385 GTP + 13 Ala-tRNA(Ala) + 7 Arg-tRNA(Arg) + 8 Asn-tRNA(Asn) + 11 Asp-tRNA(Asp) + 3 Cys-tRNA(Cys) + 10 Gln-tRNA(Gln) + 13 Glu-tRNA(Glu) + 12 Gly-tRNA(Gly) + 5 His-tRNA(His) + 19 Ile-tRNA(Ile) + 18 Leu-tRNA(Leu) + 13 Lys-tRNA(Lys) + 4 Met-tRNA(Met) + Phe-tRNA(Phe) + 10 Pro-tRNA(Pro) + 10 Ser-tRNA(Ser) + 6 Thr-tRNA(Thr) + 3 Trp-tRNA(Trp) + 7 Tyr-tRNA(Tyr) + 19 Val-tRNA(Val) => 770 H+ + 770 phosphate + 385 ADP + 385 GDP + 13 tRNA(Ala) + 7 tRNA(Arg) + 8 tRNA(Asn) + 11 tRNA(Asp) + 3 tRNA(Cys) + 10 tRNA(Gln) + 13 tRNA(Glu) + 12 tRNA(Gly) + 5 tRNA(His) + 19 tRNA(Ile) + 18 tRNA(Leu) + 13 tRNA(Lys) + 4 tRNA(Met) + tRNA(Phe) + 10 tRNA(Pro) + 10 tRNA(Ser) + 6 tRNA(Thr) + 3 tRNA(Trp) + 7 tRNA(Tyr) + 19 tRNA(Val) + YLR011W_peptide  (cytoplasm)

18739. r_YLR017W_peptide_translation
   1354 H2O + 677 ATP + 677 GTP + 19 Ala-tRNA(Ala) + 15 Arg-tRNA(Arg) + 19 Asn-tRNA(Asn) + 11 Asp-tRNA(Asp) + 6 Cys-tRNA(Cys) + 9 Gln-tRNA(Gln) + 23 Glu-tRNA(Glu) + 22 Gly-tRNA(Gly) + 11 His-tRNA(His) + 24 Ile-tRNA(Ile) + 24 Leu-tRNA(Leu) + 20 Lys-tRNA(Lys) + 15 Met-tRNA(Met) + 17 Phe-tRNA(Phe) + 22 Pro-tRNA(Pro) + 25 Ser-tRNA(Ser) + 21 Thr-tRNA(Thr) + 3 Trp-tRNA(Trp) + 11 Tyr-tRNA(Tyr) + 21 Val-tRNA(Val) => 1354 H+ + 1354 phosphate + 677 ADP + 677 GDP + 19 tRNA(Ala) + 15 tRNA(Arg) + 19 tRNA(Asn) + 11 tRNA(Asp) + 6 tRNA(Cys) + 9 tRNA(Gln) + 23 tRNA(Glu) + 22 tRNA(Gly) + 11 tRNA(His) + 24 tRNA(Ile) + 24 tRNA(Leu) + 20 tRNA(Lys) + 15 tRNA(Met) + 17 tRNA(Phe) + 22 tRNA(Pro) + 25 tRNA(Ser) + 21 tRNA(Thr) + 3 tRNA(Trp) + 11 tRNA(Tyr) + 21 tRNA(Val) + YLR017W_peptide  (cytoplasm)

18740. r_YLR020C_peptide_translation
   2158 H2O + 1079 ATP + 1079 GTP + 28 Ala-tRNA(Ala) + 26 Arg-tRNA(Arg) + 39 Asn-tRNA(Asn) + 40 Asp-tRNA(Asp) + 2 Cys-tRNA(Cys) + 15 Gln-tRNA(Gln) + 26 Glu-tRNA(Glu) + 26 Gly-tRNA(Gly) + 15 His-tRNA(His) + 31 Ile-tRNA(Ile) + 57 Leu-tRNA(Leu) + 43 Lys-tRNA(Lys) + 18 Met-tRNA(Met) + 29 Phe-tRNA(Phe) + 24 Pro-tRNA(Pro) + 36 Ser-tRNA(Ser) + 19 Thr-tRNA(Thr) + 14 Trp-tRNA(Trp) + 20 Tyr-tRNA(Tyr) + 31 Val-tRNA(Val) => 2158 H+ + 2158 phosphate + 1079 ADP + 1079 GDP + 28 tRNA(Ala) + 26 tRNA(Arg) + 39 tRNA(Asn) + 40 tRNA(Asp) + 2 tRNA(Cys) + 15 tRNA(Gln) + 26 tRNA(Glu) + 26 tRNA(Gly) + 15 tRNA(His) + 31 tRNA(Ile) + 57 tRNA(Leu) + 43 tRNA(Lys) + 18 tRNA(Met) + 29 tRNA(Phe) + 24 tRNA(Pro) + 36 tRNA(Ser) + 19 tRNA(Thr) + 14 tRNA(Trp) + 20 tRNA(Tyr) + 31 tRNA(Val) + YLR020C_peptide  (cytoplasm)

18741. r_YLR027C_peptide_translation
   1678 H2O + 839 ATP + 839 GTP + 42 Ala-tRNA(Ala) + 13 Arg-tRNA(Arg) + 20 Asn-tRNA(Asn) + 20 Asp-tRNA(Asp) + 4 Cys-tRNA(Cys) + 19 Gln-tRNA(Gln) + 19 Glu-tRNA(Glu) + 28 Gly-tRNA(Gly) + 13 His-tRNA(His) + 24 Ile-tRNA(Ile) + 38 Leu-tRNA(Leu) + 29 Lys-tRNA(Lys) + 9 Met-tRNA(Met) + 19 Phe-tRNA(Phe) + 18 Pro-tRNA(Pro) + 29 Ser-tRNA(Ser) + 27 Thr-tRNA(Thr) + 6 Trp-tRNA(Trp) + 14 Tyr-tRNA(Tyr) + 28 Val-tRNA(Val) => 1678 H+ + 1678 phosphate + 839 ADP + 839 GDP + 42 tRNA(Ala) + 13 tRNA(Arg) + 20 tRNA(Asn) + 20 tRNA(Asp) + 4 tRNA(Cys) + 19 tRNA(Gln) + 19 tRNA(Glu) + 28 tRNA(Gly) + 13 tRNA(His) + 24 tRNA(Ile) + 38 tRNA(Leu) + 29 tRNA(Lys) + 9 tRNA(Met) + 19 tRNA(Phe) + 18 tRNA(Pro) + 29 tRNA(Ser) + 27 tRNA(Thr) + 6 tRNA(Trp) + 14 tRNA(Tyr) + 28 tRNA(Val) + YLR027C_peptide  (cytoplasm)

18742. r_YLR028C_peptide_translation
   2370 H2O + 1185 ATP + 1185 GTP + 55 Ala-tRNA(Ala) + 25 Arg-tRNA(Arg) + 29 Asn-tRNA(Asn) + 38 Asp-tRNA(Asp) + 7 Cys-tRNA(Cys) + 24 Gln-tRNA(Gln) + 35 Glu-tRNA(Glu) + 37 Gly-tRNA(Gly) + 12 His-tRNA(His) + 33 Ile-tRNA(Ile) + 53 Leu-tRNA(Leu) + 42 Lys-tRNA(Lys) + 10 Met-tRNA(Met) + 25 Phe-tRNA(Phe) + 27 Pro-tRNA(Pro) + 40 Ser-tRNA(Ser) + 25 Thr-tRNA(Thr) + 5 Trp-tRNA(Trp) + 19 Tyr-tRNA(Tyr) + 51 Val-tRNA(Val) => 2370 H+ + 2370 phosphate + 1185 ADP + 1185 GDP + 55 tRNA(Ala) + 25 tRNA(Arg) + 29 tRNA(Asn) + 38 tRNA(Asp) + 7 tRNA(Cys) + 24 tRNA(Gln) + 35 tRNA(Glu) + 37 tRNA(Gly) + 12 tRNA(His) + 33 tRNA(Ile) + 53 tRNA(Leu) + 42 tRNA(Lys) + 10 tRNA(Met) + 25 tRNA(Phe) + 27 tRNA(Pro) + 40 tRNA(Ser) + 25 tRNA(Thr) + 5 tRNA(Trp) + 19 tRNA(Tyr) + 51 tRNA(Val) + YLR028C_peptide  (cytoplasm)

18743. r_YLR038C_peptide_translation
   338 H2O + 169 ATP + 169 GTP + 5 Ala-tRNA(Ala) + 2 Arg-tRNA(Arg) + 5 Asn-tRNA(Asn) + 9 Asp-tRNA(Asp) + 4 Cys-tRNA(Cys) + 6 Gln-tRNA(Gln) + 4 Glu-tRNA(Glu) + 4 Gly-tRNA(Gly) + 3 His-tRNA(His) + 3 Ile-tRNA(Ile) + 3 Leu-tRNA(Leu) + 7 Lys-tRNA(Lys) + 3 Met-tRNA(Met) + 5 Phe-tRNA(Phe) + 4 Pro-tRNA(Pro) + 3 Ser-tRNA(Ser) + 3 Thr-tRNA(Thr) + 4 Trp-tRNA(Trp) + 3 Tyr-tRNA(Tyr) + 4 Val-tRNA(Val) => 338 H+ + 338 phosphate + 169 ADP + 169 GDP + 5 tRNA(Ala) + 2 tRNA(Arg) + 5 tRNA(Asn) + 9 tRNA(Asp) + 4 tRNA(Cys) + 6 tRNA(Gln) + 4 tRNA(Glu) + 4 tRNA(Gly) + 3 tRNA(His) + 3 tRNA(Ile) + 3 tRNA(Leu) + 7 tRNA(Lys) + 3 tRNA(Met) + 5 tRNA(Phe) + 4 tRNA(Pro) + 3 tRNA(Ser) + 3 tRNA(Thr) + 4 tRNA(Trp) + 3 tRNA(Tyr) + 4 tRNA(Val) + YLR038C_peptide  (cytoplasm)

18744. r_YLR043C_peptide_translation
   418 H2O + 209 ATP + 209 GTP + 16 Ala-tRNA(Ala) + 4 Asn-tRNA(Asn) + 7 Asp-tRNA(Asp) + 2 Cys-tRNA(Cys) + 6 Gln-tRNA(Gln) + 6 Glu-tRNA(Glu) + 4 Gly-tRNA(Gly) + 5 Ile-tRNA(Ile) + 6 Leu-tRNA(Leu) + 10 Lys-tRNA(Lys) + 5 Met-tRNA(Met) + 6 Phe-tRNA(Phe) + 5 Pro-tRNA(Pro) + 4 Ser-tRNA(Ser) + 4 Thr-tRNA(Thr) + Trp-tRNA(Trp) + 3 Tyr-tRNA(Tyr) + 10 Val-tRNA(Val) => 418 H+ + 418 phosphate + 209 ADP + 209 GDP + 16 tRNA(Ala) + 4 tRNA(Asn) + 7 tRNA(Asp) + 2 tRNA(Cys) + 6 tRNA(Gln) + 6 tRNA(Glu) + 4 tRNA(Gly) + 5 tRNA(Ile) + 6 tRNA(Leu) + 10 tRNA(Lys) + 5 tRNA(Met) + 6 tRNA(Phe) + 5 tRNA(Pro) + 4 tRNA(Ser) + 4 tRNA(Thr) + tRNA(Trp) + 3 tRNA(Tyr) + 10 tRNA(Val) + YLR043C_peptide  (cytoplasm)

18745. r_YLR044C_peptide_translation
   2258 H2O + 1129 ATP + 1129 GTP + 54 Ala-tRNA(Ala) + 15 Arg-tRNA(Arg) + 29 Asn-tRNA(Asn) + 29 Asp-tRNA(Asp) + 4 Cys-tRNA(Cys) + 22 Gln-tRNA(Gln) + 30 Glu-tRNA(Glu) + 42 Gly-tRNA(Gly) + 12 His-tRNA(His) + 37 Ile-tRNA(Ile) + 54 Leu-tRNA(Leu) + 35 Lys-tRNA(Lys) + 14 Met-tRNA(Met) + 23 Phe-tRNA(Phe) + 26 Pro-tRNA(Pro) + 30 Ser-tRNA(Ser) + 44 Thr-tRNA(Thr) + 7 Trp-tRNA(Trp) + 17 Tyr-tRNA(Tyr) + 40 Val-tRNA(Val) => 2258 H+ + 2258 phosphate + 1129 ADP + 1129 GDP + 54 tRNA(Ala) + 15 tRNA(Arg) + 29 tRNA(Asn) + 29 tRNA(Asp) + 4 tRNA(Cys) + 22 tRNA(Gln) + 30 tRNA(Glu) + 42 tRNA(Gly) + 12 tRNA(His) + 37 tRNA(Ile) + 54 tRNA(Leu) + 35 tRNA(Lys) + 14 tRNA(Met) + 23 tRNA(Phe) + 26 tRNA(Pro) + 30 tRNA(Ser) + 44 tRNA(Thr) + 7 tRNA(Trp) + 17 tRNA(Tyr) + 40 tRNA(Val) + YLR044C_peptide  (cytoplasm)

18746. r_YLR047C_peptide_translation
   2750 H2O + 1375 ATP + 1375 GTP + 28 Ala-tRNA(Ala) + 41 Arg-tRNA(Arg) + 36 Asn-tRNA(Asn) + 30 Asp-tRNA(Asp) + 12 Cys-tRNA(Cys) + 16 Gln-tRNA(Gln) + 26 Glu-tRNA(Glu) + 33 Gly-tRNA(Gly) + 29 His-tRNA(His) + 59 Ile-tRNA(Ile) + 80 Leu-tRNA(Leu) + 33 Lys-tRNA(Lys) + 11 Met-tRNA(Met) + 41 Phe-tRNA(Phe) + 39 Pro-tRNA(Pro) + 55 Ser-tRNA(Ser) + 39 Thr-tRNA(Thr) + 11 Trp-tRNA(Trp) + 29 Tyr-tRNA(Tyr) + 39 Val-tRNA(Val) => 2750 H+ + 2750 phosphate + 1375 ADP + 1375 GDP + 28 tRNA(Ala) + 41 tRNA(Arg) + 36 tRNA(Asn) + 30 tRNA(Asp) + 12 tRNA(Cys) + 16 tRNA(Gln) + 26 tRNA(Glu) + 33 tRNA(Gly) + 29 tRNA(His) + 59 tRNA(Ile) + 80 tRNA(Leu) + 33 tRNA(Lys) + 11 tRNA(Met) + 41 tRNA(Phe) + 39 tRNA(Pro) + 55 tRNA(Ser) + 39 tRNA(Thr) + 11 tRNA(Trp) + 29 tRNA(Tyr) + 39 tRNA(Val) + YLR047C_peptide  (cytoplasm)

18747. r_YLR056W_peptide_translation
   1466 H2O + 733 ATP + 733 GTP + 18 Ala-tRNA(Ala) + 14 Arg-tRNA(Arg) + 20 Asn-tRNA(Asn) + 20 Asp-tRNA(Asp) + 4 Cys-tRNA(Cys) + 8 Gln-tRNA(Gln) + 14 Glu-tRNA(Glu) + 14 Gly-tRNA(Gly) + 18 His-tRNA(His) + 19 Ile-tRNA(Ile) + 44 Leu-tRNA(Leu) + 20 Lys-tRNA(Lys) + 10 Met-tRNA(Met) + 26 Phe-tRNA(Phe) + 17 Pro-tRNA(Pro) + 25 Ser-tRNA(Ser) + 18 Thr-tRNA(Thr) + 10 Trp-tRNA(Trp) + 20 Tyr-tRNA(Tyr) + 27 Val-tRNA(Val) => 1466 H+ + 1466 phosphate + 733 ADP + 733 GDP + 18 tRNA(Ala) + 14 tRNA(Arg) + 20 tRNA(Asn) + 20 tRNA(Asp) + 4 tRNA(Cys) + 8 tRNA(Gln) + 14 tRNA(Glu) + 14 tRNA(Gly) + 18 tRNA(His) + 19 tRNA(Ile) + 44 tRNA(Leu) + 20 tRNA(Lys) + 10 tRNA(Met) + 26 tRNA(Phe) + 17 tRNA(Pro) + 25 tRNA(Ser) + 18 tRNA(Thr) + 10 tRNA(Trp) + 20 tRNA(Tyr) + 27 tRNA(Val) + YLR056W_peptide  (cytoplasm)

18748. r_YLR057W_peptide_translation
   3402 H2O + 1701 ATP + 1701 GTP + 24 Ala-tRNA(Ala) + 36 Arg-tRNA(Arg) + 54 Asn-tRNA(Asn) + 61 Asp-tRNA(Asp) + 7 Cys-tRNA(Cys) + 34 Gln-tRNA(Gln) + 53 Glu-tRNA(Glu) + 44 Gly-tRNA(Gly) + 11 His-tRNA(His) + 64 Ile-tRNA(Ile) + 91 Leu-tRNA(Leu) + 63 Lys-tRNA(Lys) + 24 Met-tRNA(Met) + 44 Phe-tRNA(Phe) + 35 Pro-tRNA(Pro) + 81 Ser-tRNA(Ser) + 50 Thr-tRNA(Thr) + 9 Trp-tRNA(Trp) + 28 Tyr-tRNA(Tyr) + 37 Val-tRNA(Val) => 3402 H+ + 3402 phosphate + 1701 ADP + 1701 GDP + 24 tRNA(Ala) + 36 tRNA(Arg) + 54 tRNA(Asn) + 61 tRNA(Asp) + 7 tRNA(Cys) + 34 tRNA(Gln) + 53 tRNA(Glu) + 44 tRNA(Gly) + 11 tRNA(His) + 64 tRNA(Ile) + 91 tRNA(Leu) + 63 tRNA(Lys) + 24 tRNA(Met) + 44 tRNA(Phe) + 35 tRNA(Pro) + 81 tRNA(Ser) + 50 tRNA(Thr) + 9 tRNA(Trp) + 28 tRNA(Tyr) + 37 tRNA(Val) + YLR057W_peptide  (cytoplasm)

18749. r_YLR058C_peptide_translation
   1882 H2O + 941 ATP + 941 GTP + 39 Ala-tRNA(Ala) + 23 Arg-tRNA(Arg) + 20 Asn-tRNA(Asn) + 26 Asp-tRNA(Asp) + 5 Cys-tRNA(Cys) + 15 Gln-tRNA(Gln) + 29 Glu-tRNA(Glu) + 35 Gly-tRNA(Gly) + 16 His-tRNA(His) + 31 Ile-tRNA(Ile) + 37 Leu-tRNA(Leu) + 31 Lys-tRNA(Lys) + 12 Met-tRNA(Met) + 15 Phe-tRNA(Phe) + 24 Pro-tRNA(Pro) + 29 Ser-tRNA(Ser) + 26 Thr-tRNA(Thr) + 3 Trp-tRNA(Trp) + 23 Tyr-tRNA(Tyr) + 31 Val-tRNA(Val) => 1882 H+ + 1882 phosphate + 941 ADP + 941 GDP + 39 tRNA(Ala) + 23 tRNA(Arg) + 20 tRNA(Asn) + 26 tRNA(Asp) + 5 tRNA(Cys) + 15 tRNA(Gln) + 29 tRNA(Glu) + 35 tRNA(Gly) + 16 tRNA(His) + 31 tRNA(Ile) + 37 tRNA(Leu) + 31 tRNA(Lys) + 12 tRNA(Met) + 15 tRNA(Phe) + 24 tRNA(Pro) + 29 tRNA(Ser) + 26 tRNA(Thr) + 3 tRNA(Trp) + 23 tRNA(Tyr) + 31 tRNA(Val) + YLR058C_peptide  (cytoplasm)

18750. r_YLR060W_peptide_translation
   2386 H2O + 1193 ATP + 1193 GTP + 37 Ala-tRNA(Ala) + 25 Arg-tRNA(Arg) + 32 Asn-tRNA(Asn) + 40 Asp-tRNA(Asp) + 9 Cys-tRNA(Cys) + 18 Gln-tRNA(Gln) + 47 Glu-tRNA(Glu) + 28 Gly-tRNA(Gly) + 15 His-tRNA(His) + 43 Ile-tRNA(Ile) + 55 Leu-tRNA(Leu) + 46 Lys-tRNA(Lys) + 14 Met-tRNA(Met) + 29 Phe-tRNA(Phe) + 30 Pro-tRNA(Pro) + 38 Ser-tRNA(Ser) + 30 Thr-tRNA(Thr) + 4 Trp-tRNA(Trp) + 17 Tyr-tRNA(Tyr) + 39 Val-tRNA(Val) => 2386 H+ + 2386 phosphate + 1193 ADP + 1193 GDP + 37 tRNA(Ala) + 25 tRNA(Arg) + 32 tRNA(Asn) + 40 tRNA(Asp) + 9 tRNA(Cys) + 18 tRNA(Gln) + 47 tRNA(Glu) + 28 tRNA(Gly) + 15 tRNA(His) + 43 tRNA(Ile) + 55 tRNA(Leu) + 46 tRNA(Lys) + 14 tRNA(Met) + 29 tRNA(Phe) + 30 tRNA(Pro) + 38 tRNA(Ser) + 30 tRNA(Thr) + 4 tRNA(Trp) + 17 tRNA(Tyr) + 39 tRNA(Val) + YLR060W_peptide  (cytoplasm)

18751. r_YLR070C_peptide_translation
   1430 H2O + 715 ATP + 715 GTP + 26 Ala-tRNA(Ala) + 11 Arg-tRNA(Arg) + 11 Asn-tRNA(Asn) + 18 Asp-tRNA(Asp) + 7 Cys-tRNA(Cys) + 8 Gln-tRNA(Gln) + 26 Glu-tRNA(Glu) + 32 Gly-tRNA(Gly) + 9 His-tRNA(His) + 31 Ile-tRNA(Ile) + 25 Leu-tRNA(Leu) + 26 Lys-tRNA(Lys) + 6 Met-tRNA(Met) + 17 Phe-tRNA(Phe) + 20 Pro-tRNA(Pro) + 21 Ser-tRNA(Ser) + 21 Thr-tRNA(Thr) + 10 Tyr-tRNA(Tyr) + 32 Val-tRNA(Val) => 1430 H+ + 1430 phosphate + 715 ADP + 715 GDP + 26 tRNA(Ala) + 11 tRNA(Arg) + 11 tRNA(Asn) + 18 tRNA(Asp) + 7 tRNA(Cys) + 8 tRNA(Gln) + 26 tRNA(Glu) + 32 tRNA(Gly) + 9 tRNA(His) + 31 tRNA(Ile) + 25 tRNA(Leu) + 26 tRNA(Lys) + 6 tRNA(Met) + 17 tRNA(Phe) + 20 tRNA(Pro) + 21 tRNA(Ser) + 21 tRNA(Thr) + 10 tRNA(Tyr) + 32 tRNA(Val) + YLR070C_peptide  (cytoplasm)

18752. r_YLR081W_peptide_translation
   2302 H2O + 1151 ATP + 1151 GTP + 38 Ala-tRNA(Ala) + 15 Arg-tRNA(Arg) + 20 Asn-tRNA(Asn) + 16 Asp-tRNA(Asp) + 15 Cys-tRNA(Cys) + 19 Gln-tRNA(Gln) + 29 Glu-tRNA(Glu) + 52 Gly-tRNA(Gly) + 7 His-tRNA(His) + 40 Ile-tRNA(Ile) + 49 Leu-tRNA(Leu) + 30 Lys-tRNA(Lys) + 21 Met-tRNA(Met) + 38 Phe-tRNA(Phe) + 21 Pro-tRNA(Pro) + 51 Ser-tRNA(Ser) + 27 Thr-tRNA(Thr) + 14 Trp-tRNA(Trp) + 25 Tyr-tRNA(Tyr) + 48 Val-tRNA(Val) => 2302 H+ + 2302 phosphate + 1151 ADP + 1151 GDP + 38 tRNA(Ala) + 15 tRNA(Arg) + 20 tRNA(Asn) + 16 tRNA(Asp) + 15 tRNA(Cys) + 19 tRNA(Gln) + 29 tRNA(Glu) + 52 tRNA(Gly) + 7 tRNA(His) + 40 tRNA(Ile) + 49 tRNA(Leu) + 30 tRNA(Lys) + 21 tRNA(Met) + 38 tRNA(Phe) + 21 tRNA(Pro) + 51 tRNA(Ser) + 27 tRNA(Thr) + 14 tRNA(Trp) + 25 tRNA(Tyr) + 48 tRNA(Val) + YLR081W_peptide  (cytoplasm)

18753. r_YLR089C_peptide_translation
   2374 H2O + 1187 ATP + 1187 GTP + 38 Ala-tRNA(Ala) + 26 Arg-tRNA(Arg) + 26 Asn-tRNA(Asn) + 18 Asp-tRNA(Asp) + 6 Cys-tRNA(Cys) + 32 Gln-tRNA(Gln) + 48 Glu-tRNA(Glu) + 34 Gly-tRNA(Gly) + 18 His-tRNA(His) + 35 Ile-tRNA(Ile) + 60 Leu-tRNA(Leu) + 36 Lys-tRNA(Lys) + 11 Met-tRNA(Met) + 25 Phe-tRNA(Phe) + 34 Pro-tRNA(Pro) + 51 Ser-tRNA(Ser) + 35 Thr-tRNA(Thr) + 4 Trp-tRNA(Trp) + 21 Tyr-tRNA(Tyr) + 35 Val-tRNA(Val) => 2374 H+ + 2374 phosphate + 1187 ADP + 1187 GDP + 38 tRNA(Ala) + 26 tRNA(Arg) + 26 tRNA(Asn) + 18 tRNA(Asp) + 6 tRNA(Cys) + 32 tRNA(Gln) + 48 tRNA(Glu) + 34 tRNA(Gly) + 18 tRNA(His) + 35 tRNA(Ile) + 60 tRNA(Leu) + 36 tRNA(Lys) + 11 tRNA(Met) + 25 tRNA(Phe) + 34 tRNA(Pro) + 51 tRNA(Ser) + 35 tRNA(Thr) + 4 tRNA(Trp) + 21 tRNA(Tyr) + 35 tRNA(Val) + YLR089C_peptide  (cytoplasm)

18754. r_YLR092W_peptide_translation
   3578 H2O + 1789 ATP + 1789 GTP + 61 Ala-tRNA(Ala) + 32 Arg-tRNA(Arg) + 46 Asn-tRNA(Asn) + 49 Asp-tRNA(Asp) + 14 Cys-tRNA(Cys) + 21 Gln-tRNA(Gln) + 42 Glu-tRNA(Glu) + 53 Gly-tRNA(Gly) + 17 His-tRNA(His) + 63 Ile-tRNA(Ile) + 79 Leu-tRNA(Leu) + 52 Lys-tRNA(Lys) + 11 Met-tRNA(Met) + 45 Phe-tRNA(Phe) + 48 Pro-tRNA(Pro) + 81 Ser-tRNA(Ser) + 51 Thr-tRNA(Thr) + 17 Trp-tRNA(Trp) + 42 Tyr-tRNA(Tyr) + 70 Val-tRNA(Val) => 3578 H+ + 3578 phosphate + 1789 ADP + 1789 GDP + 61 tRNA(Ala) + 32 tRNA(Arg) + 46 tRNA(Asn) + 49 tRNA(Asp) + 14 tRNA(Cys) + 21 tRNA(Gln) + 42 tRNA(Glu) + 53 tRNA(Gly) + 17 tRNA(His) + 63 tRNA(Ile) + 79 tRNA(Leu) + 52 tRNA(Lys) + 11 tRNA(Met) + 45 tRNA(Phe) + 48 tRNA(Pro) + 81 tRNA(Ser) + 51 tRNA(Thr) + 17 tRNA(Trp) + 42 tRNA(Tyr) + 70 tRNA(Val) + YLR092W_peptide  (cytoplasm)

18755. r_YLR099C_peptide_translation
   1582 H2O + 791 ATP + 791 GTP + 24 Ala-tRNA(Ala) + 14 Arg-tRNA(Arg) + 26 Asn-tRNA(Asn) + 19 Asp-tRNA(Asp) + 5 Cys-tRNA(Cys) + 14 Gln-tRNA(Gln) + 18 Glu-tRNA(Glu) + 16 Gly-tRNA(Gly) + 13 His-tRNA(His) + 25 Ile-tRNA(Ile) + 30 Leu-tRNA(Leu) + 34 Lys-tRNA(Lys) + 10 Met-tRNA(Met) + 19 Phe-tRNA(Phe) + 21 Pro-tRNA(Pro) + 28 Ser-tRNA(Ser) + 27 Thr-tRNA(Thr) + 7 Trp-tRNA(Trp) + 19 Tyr-tRNA(Tyr) + 26 Val-tRNA(Val) => 1582 H+ + 1582 phosphate + 791 ADP + 791 GDP + 24 tRNA(Ala) + 14 tRNA(Arg) + 26 tRNA(Asn) + 19 tRNA(Asp) + 5 tRNA(Cys) + 14 tRNA(Gln) + 18 tRNA(Glu) + 16 tRNA(Gly) + 13 tRNA(His) + 25 tRNA(Ile) + 30 tRNA(Leu) + 34 tRNA(Lys) + 10 tRNA(Met) + 19 tRNA(Phe) + 21 tRNA(Pro) + 28 tRNA(Ser) + 27 tRNA(Thr) + 7 tRNA(Trp) + 19 tRNA(Tyr) + 26 tRNA(Val) + YLR099C_peptide  (cytoplasm)

18756. r_YLR100W_peptide_translation
   1394 H2O + 697 ATP + 697 GTP + 18 Ala-tRNA(Ala) + 13 Arg-tRNA(Arg) + 23 Asn-tRNA(Asn) + 22 Asp-tRNA(Asp) + Cys-tRNA(Cys) + 12 Gln-tRNA(Gln) + 15 Glu-tRNA(Glu) + 19 Gly-tRNA(Gly) + 3 His-tRNA(His) + 28 Ile-tRNA(Ile) + 34 Leu-tRNA(Leu) + 26 Lys-tRNA(Lys) + 8 Met-tRNA(Met) + 18 Phe-tRNA(Phe) + 13 Pro-tRNA(Pro) + 19 Ser-tRNA(Ser) + 22 Thr-tRNA(Thr) + 4 Trp-tRNA(Trp) + 22 Tyr-tRNA(Tyr) + 28 Val-tRNA(Val) => 1394 H+ + 1394 phosphate + 697 ADP + 697 GDP + 18 tRNA(Ala) + 13 tRNA(Arg) + 23 tRNA(Asn) + 22 tRNA(Asp) + tRNA(Cys) + 12 tRNA(Gln) + 15 tRNA(Glu) + 19 tRNA(Gly) + 3 tRNA(His) + 28 tRNA(Ile) + 34 tRNA(Leu) + 26 tRNA(Lys) + 8 tRNA(Met) + 18 tRNA(Phe) + 13 tRNA(Pro) + 19 tRNA(Ser) + 22 tRNA(Thr) + 4 tRNA(Trp) + 22 tRNA(Tyr) + 28 tRNA(Val) + YLR100W_peptide  (cytoplasm)

18757. r_YLR109W_peptide_translation
   710 H2O + 355 ATP + 355 GTP + 16 Ala-tRNA(Ala) + Arg-tRNA(Arg) + 7 Asn-tRNA(Asn) + 11 Asp-tRNA(Asp) + 3 Cys-tRNA(Cys) + 5 Gln-tRNA(Gln) + 10 Glu-tRNA(Glu) + 11 Gly-tRNA(Gly) + 3 His-tRNA(His) + 11 Ile-tRNA(Ile) + 8 Leu-tRNA(Leu) + 14 Lys-tRNA(Lys) + 4 Met-tRNA(Met) + 7 Phe-tRNA(Phe) + 8 Pro-tRNA(Pro) + 16 Ser-tRNA(Ser) + 12 Thr-tRNA(Thr) + 4 Trp-tRNA(Trp) + 6 Tyr-tRNA(Tyr) + 20 Val-tRNA(Val) => 710 H+ + 710 phosphate + 355 ADP + 355 GDP + 16 tRNA(Ala) + tRNA(Arg) + 7 tRNA(Asn) + 11 tRNA(Asp) + 3 tRNA(Cys) + 5 tRNA(Gln) + 10 tRNA(Glu) + 11 tRNA(Gly) + 3 tRNA(His) + 11 tRNA(Ile) + 8 tRNA(Leu) + 14 tRNA(Lys) + 4 tRNA(Met) + 7 tRNA(Phe) + 8 tRNA(Pro) + 16 tRNA(Ser) + 12 tRNA(Thr) + 4 tRNA(Trp) + 6 tRNA(Tyr) + 20 tRNA(Val) + YLR109W_peptide  (cytoplasm)

18758. r_YLR130C_peptide_translation
   1694 H2O + 847 ATP + 847 GTP + 35 Ala-tRNA(Ala) + 11 Arg-tRNA(Arg) + 17 Asn-tRNA(Asn) + 19 Asp-tRNA(Asp) + 6 Cys-tRNA(Cys) + 8 Gln-tRNA(Gln) + 27 Glu-tRNA(Glu) + 35 Gly-tRNA(Gly) + 15 His-tRNA(His) + 31 Ile-tRNA(Ile) + 44 Leu-tRNA(Leu) + 14 Lys-tRNA(Lys) + 11 Met-tRNA(Met) + 28 Phe-tRNA(Phe) + 17 Pro-tRNA(Pro) + 34 Ser-tRNA(Ser) + 23 Thr-tRNA(Thr) + 6 Trp-tRNA(Trp) + 14 Tyr-tRNA(Tyr) + 28 Val-tRNA(Val) => 1694 H+ + 1694 phosphate + 847 ADP + 847 GDP + 35 tRNA(Ala) + 11 tRNA(Arg) + 17 tRNA(Asn) + 19 tRNA(Asp) + 6 tRNA(Cys) + 8 tRNA(Gln) + 27 tRNA(Glu) + 35 tRNA(Gly) + 15 tRNA(His) + 31 tRNA(Ile) + 44 tRNA(Leu) + 14 tRNA(Lys) + 11 tRNA(Met) + 28 tRNA(Phe) + 17 tRNA(Pro) + 34 tRNA(Ser) + 23 tRNA(Thr) + 6 tRNA(Trp) + 14 tRNA(Tyr) + 28 tRNA(Val) + YLR130C_peptide  (cytoplasm)

18759. r_YLR133W_peptide_translation
   2334 H2O + 1167 ATP + 1167 GTP + 31 Ala-tRNA(Ala) + 30 Arg-tRNA(Arg) + 35 Asn-tRNA(Asn) + 38 Asp-tRNA(Asp) + 6 Cys-tRNA(Cys) + 30 Gln-tRNA(Gln) + 40 Glu-tRNA(Glu) + 27 Gly-tRNA(Gly) + 8 His-tRNA(His) + 44 Ile-tRNA(Ile) + 51 Leu-tRNA(Leu) + 37 Lys-tRNA(Lys) + 9 Met-tRNA(Met) + 18 Phe-tRNA(Phe) + 26 Pro-tRNA(Pro) + 61 Ser-tRNA(Ser) + 24 Thr-tRNA(Thr) + 12 Trp-tRNA(Trp) + 24 Tyr-tRNA(Tyr) + 32 Val-tRNA(Val) => 2334 H+ + 2334 phosphate + 1167 ADP + 1167 GDP + 31 tRNA(Ala) + 30 tRNA(Arg) + 35 tRNA(Asn) + 38 tRNA(Asp) + 6 tRNA(Cys) + 30 tRNA(Gln) + 40 tRNA(Glu) + 27 tRNA(Gly) + 8 tRNA(His) + 44 tRNA(Ile) + 51 tRNA(Leu) + 37 tRNA(Lys) + 9 tRNA(Met) + 18 tRNA(Phe) + 26 tRNA(Pro) + 61 tRNA(Ser) + 24 tRNA(Thr) + 12 tRNA(Trp) + 24 tRNA(Tyr) + 32 tRNA(Val) + YLR133W_peptide  (cytoplasm)

18760. r_YLR134W_peptide_translation
   2258 H2O + 1129 ATP + 1129 GTP + 52 Ala-tRNA(Ala) + 19 Arg-tRNA(Arg) + 29 Asn-tRNA(Asn) + 28 Asp-tRNA(Asp) + 4 Cys-tRNA(Cys) + 20 Gln-tRNA(Gln) + 32 Glu-tRNA(Glu) + 40 Gly-tRNA(Gly) + 14 His-tRNA(His) + 37 Ile-tRNA(Ile) + 55 Leu-tRNA(Leu) + 33 Lys-tRNA(Lys) + 15 Met-tRNA(Met) + 21 Phe-tRNA(Phe) + 27 Pro-tRNA(Pro) + 27 Ser-tRNA(Ser) + 42 Thr-tRNA(Thr) + 7 Trp-tRNA(Trp) + 18 Tyr-tRNA(Tyr) + 44 Val-tRNA(Val) => 2258 H+ + 2258 phosphate + 1129 ADP + 1129 GDP + 52 tRNA(Ala) + 19 tRNA(Arg) + 29 tRNA(Asn) + 28 tRNA(Asp) + 4 tRNA(Cys) + 20 tRNA(Gln) + 32 tRNA(Glu) + 40 tRNA(Gly) + 14 tRNA(His) + 37 tRNA(Ile) + 55 tRNA(Leu) + 33 tRNA(Lys) + 15 tRNA(Met) + 21 tRNA(Phe) + 27 tRNA(Pro) + 27 tRNA(Ser) + 42 tRNA(Thr) + 7 tRNA(Trp) + 18 tRNA(Tyr) + 44 tRNA(Val) + YLR134W_peptide  (cytoplasm)

18761. r_YLR138W_peptide_translation
   3946 H2O + 1973 ATP + 1973 GTP + 63 Ala-tRNA(Ala) + 58 Arg-tRNA(Arg) + 49 Asn-tRNA(Asn) + 56 Asp-tRNA(Asp) + 12 Cys-tRNA(Cys) + 21 Gln-tRNA(Gln) + 82 Glu-tRNA(Glu) + 78 Gly-tRNA(Gly) + 14 His-tRNA(His) + 69 Ile-tRNA(Ile) + 92 Leu-tRNA(Leu) + 57 Lys-tRNA(Lys) + 24 Met-tRNA(Met) + 38 Phe-tRNA(Phe) + 43 Pro-tRNA(Pro) + 86 Ser-tRNA(Ser) + 52 Thr-tRNA(Thr) + 15 Trp-tRNA(Trp) + 22 Tyr-tRNA(Tyr) + 55 Val-tRNA(Val) => 3946 H+ + 3946 phosphate + 1973 ADP + 1973 GDP + 63 tRNA(Ala) + 58 tRNA(Arg) + 49 tRNA(Asn) + 56 tRNA(Asp) + 12 tRNA(Cys) + 21 tRNA(Gln) + 82 tRNA(Glu) + 78 tRNA(Gly) + 14 tRNA(His) + 69 tRNA(Ile) + 92 tRNA(Leu) + 57 tRNA(Lys) + 24 tRNA(Met) + 38 tRNA(Phe) + 43 tRNA(Pro) + 86 tRNA(Ser) + 52 tRNA(Thr) + 15 tRNA(Trp) + 22 tRNA(Tyr) + 55 tRNA(Val) + YLR138W_peptide  (cytoplasm)